Purine metabolism in Corynebacterium atypicum
Subsystem of KBase model GCF_000732945.1, a genome-scale metabolic model of Corynebacterium atypicum. It holds 41 reactions and 37 genes.
The model file names no subsystems; reactions are grouped by the subsystem or pathway that their identifiers have in BiGG, VMH, KEGG or MetaCyc, so a group may be only a fragment of its pathway.

1. ATP:AMP phosphotransferase, EC 2.7.4.3
   ATP + AMP + H+ ⇌ 2 ADP  (cytosol)
   Genes: CATYP_RS02120
   KEGG R00127

2. AMP phosphoribohydrolase, EC 3.2.2.4
   H2O + AMP ⇌ ribose-5-phosphate + Adenine  (cytosol)
   Genes: CATYP_RS00245
   KEGG R00182

3. Adenosine ribohydrolase, EC 3.2.2.1, 3.2.2.7, 3.2.2.8
   H2O + Adenosine ⇌ D-Ribose + Adenine  (cytosol)
   Genes: CATYP_RS04135
   KEGG R01245

4. Xanthosine ribohydrolase, EC 3.2.2.1, 3.2.2.8
   H2O + Xanthosine ⇌ D-Ribose + XAN  (cytosol)
   Genes: CATYP_RS04135
   KEGG R02143

5. Inosine ribohydrolase, EC 3.2.2.1, 3.2.2.2, 3.2.2.8
   H2O + Inosine ⇌ D-Ribose + HYXN  (cytosol)
   Genes: CATYP_RS04135
   KEGG R01770

6. Guanosine ribohydrolase, EC 3.2.2.1, 3.2.2.8
   H2O + Guanosine ⇌ D-Ribose + Guanine  (cytosol)
   Genes: CATYP_RS04135
   KEGG R01677

7. GMP:diphosphate 5-phospho-alpha-D-ribosyltransferase, EC 2.4.2.22, 2.4.2.7, 2.4.2.8
   PRPP + Guanine → PPi + H+ + GMP  (cytosol)
   Genes: CATYP_RS08960 or CATYP_RS05280
   KEGG R01229

8. ATP:GMP phosphotransferase, EC 2.7.4.8
   ATP + H+ + GMP ⇌ ADP + GDP  (cytosol)
   Genes: CATYP_RS04800
   KEGG R00332

9. IMP:diphosphate phospho-D-ribosyltransferase, EC 2.4.2.8
   PRPP + HYXN → PPi + H+ + IMP  (cytosol)
   Genes: CATYP_RS08960
   KEGG R01132

10. IMP:L-aspartate ligase (GDP-forming), EC 6.3.4.4
   GTP + L-Aspartate + IMP → Phosphate + GDP + 2 H+ + Adenylosuccinate  (cytosol)
   Genes: CATYP_RS09145
   KEGG R01135

11. N6-(1,2-dicarboxyethyl)AMP AMP-lyase (fumarate-forming), EC 4.3.2.2
   Adenylosuccinate ⇌ AMP + Fumarate  (cytosol)
   Genes: CATYP_RS08700
   KEGG R01083

12. 1-(5'-Phosphoribosyl)-5-amino-4-(N-succinocarboxamide)-imidazole AMP-lyase, EC 4.3.2.2
   SAICAR ⇌ H+ + Fumarate + AICAR  (cytosol)
   Genes: CATYP_RS08700
   KEGG R04559

13. 10-Formyltetrahydrofolate:5'-phosphoribosyl-5-amino-4-imidazolecarboxamide formyltransferase, EC 2.1.2.3
   10-Formyltetrahydrofolate + AICAR ⇌ Tetrahydrofolate + FAICAR  (cytosol)
   Genes: CATYP_RS03205
   KEGG R04560

14. 10-Formyltetrahydrofolate:5'-phosphoribosylglycinamide formyltransferase, EC 2.1.2.2
   10-Formyltetrahydrofolate + GAR ⇌ H+ + Tetrahydrofolate + N-Formyl-GAR  (cytosol)
   Genes: CATYP_RS03200
   KEGG R04325

15. 5'-Phosphoribosylformylglycinamide:L-glutamine amido-ligase (ADP-forming), EC 6.3.5.3
   H2O + ATP + L-Glutamine + N-Formyl-GAR → ADP + Phosphate + L-Glutamate + H+ + 5'-Phosphoribosylformylglycinamidine  (cytosol)
   Genes: CATYP_RS08670 and CATYP_RS08680 and CATYP_RS08675
   KEGG R04463

16. 2-(Formamido)-N1-(5-phosphoribosyl)acetamidine cyclo-ligase (ADP-forming), EC 6.3.3.1
   ATP + 5'-Phosphoribosylformylglycinamidine ⇌ ADP + Phosphate + H+ + AIR  (cytosol)
   Genes: CATYP_RS08630
   KEGG R04208

17. IMP 1,2-hydrolase (decyclizing), EC 2.1.2.3, 3.5.4.10
   H2O + IMP ⇌ FAICAR  (cytosol)
   Genes: CATYP_RS03205
   KEGG R01127

18. IMP:NAD+ oxidoreductase, EC 1.1.1.205
   H2O + NAD + IMP ⇌ NADH + H+ + XMP  (cytosol)
   Genes: CATYP_RS02340
   KEGG R01130

19. Xanthosine-5'-phosphate:L-glutamine amido-ligase (AMP-forming), EC 6.3.5.2
   H2O + ATP + L-Glutamine + XMP → PPi + AMP + L-Glutamate + 3 H+ + GMP  (cytosol)
   KEGG R01231

20. XMP:pyrophosphate phosphoribosyltransferase, EC 2.4.2.22, 2.4.2.8
   PRPP + XAN → PPi + H+ + XMP  (cytosol)
   Genes: CATYP_RS08960 or CATYP_RS05280
   KEGG R02142

21. AMP:diphosphate phospho-D-ribosyltransferase, EC 2.4.2.7, 2.4.2.8
   PRPP + Adenine → PPi + AMP + H+  (cytosol)
   Genes: CATYP_RS04610
   KEGG R00190

22. 1-(5-Phospho-D-ribosyl)-5-amino-4-imidazolecarboxylate carboxy-lyase, EC 4.1.1.21
   H+ + 5'-Phosphoribosyl-4-carboxy-5-aminoimidazole → CO2 + AIR  (cytosol)
   Genes: (CATYP_RS02600 and CATYP_RS02595) or CATYP_RS02595 or CATYP_RS02600
   KEGG R04209

23. 2'-Deoxyguanosine 5'-triphosphate:oxydized-thioredoxin 2'-oxidoreductase, EC 1.17.4.2
   GTP + trdrd → H2O + dGTP + trdox  (cytosol)
   Genes: CATYP_RS08190
   KEGG R02020

24. ATP:dGDP phosphotransferase, EC 2.7.4.6
   ATP + dGDP ⇌ ADP + dGTP  (cytosol)
   Genes: CATYP_RS07950
   KEGG R01857

25. rxn04457
   5-Hydroxy-2-oxo-4-ureido-2,5-dihydro-1H-imidazole-5-carboxylate → CO2 + (R)-Allantoin  (cytosol)
   KEGG R06605

26. 5-phosphoribosylamine:diphosphate phospho-alpha-D-ribosyltransferase (glutamate-amidating), EC 2.4.2.14
   H2O + L-Glutamine + PRPP → PPi + L-Glutamate + H+ + 5-Phosphoribosylamine  (cytosol)
   Genes: CATYP_RS08635
   KEGG R01072

27. 5-Phospho-D-ribosylamine:glycine ligase (ADP-forming), EC 6.3.4.13
   ATP + Glycine + 5-Phosphoribosylamine → ADP + Phosphate + H+ + GAR  (cytosol)
   Genes: CATYP_RS08705
   KEGG R04144

28. ATP:GDP phosphotransferase, EC 2.7.4.6
   ATP + GDP ⇌ ADP + GTP  (cytosol)
   Genes: CATYP_RS07950
   KEGG R00330

29. ATP:(d)GMP phosphotransferase, EC 2.7.4.12, 2.7.4.8
   ATP + H+ + dGMP ⇌ ADP + dGDP  (cytosol)
   Genes: CATYP_RS04800
   KEGG R02090

30. 1-(5-Phosphoribosyl)-5-amino-4-carboxyimidazole:L-aspartate ligase (ADP-forming), EC 6.3.2.6
   ATP + L-Aspartate + 5'-Phosphoribosyl-4-carboxy-5-aminoimidazole → ADP + Phosphate + H+ + SAICAR  (cytosol)
   Genes: CATYP_RS08695
   KEGG R04591

31. ATP:IDP phosphotransferase, EC 2.7.4.6
   ATP + IDP ⇌ ADP + ITP  (cytosol)
   Genes: CATYP_RS07950
   KEGG R00722

32. ADPribose ribophosphohydrolase, EC 3.6.1.-, 3.6.1.13, 3.6.1.21
   H2O + ADPribose → AMP + 2 H+ + ribose-5-phosphate  (cytosol)
   Genes: CATYP_RS05505
   KEGG R01054_C00117xC03736

33. 2'-Deoxyadenosine 5'-diphosphate:oxidized-thioredoxin 2'-oxidoreductase, EC 1.17.4.1
   ADP + trdrd → H2O + dADP + trdox  (cytosol)
   Genes: CATYP_RS08405 and CATYP_RS08355 and CATYP_RS08370 and CATYP_RS08365
   KEGG R02017

34. ATP:dAMP phosphotransferase, EC 2.7.4.11, 2.7.4.3
   ATP + H+ + dAMP ⇌ ADP + dADP  (cytosol)
   Genes: CATYP_RS02120
   KEGG R01547

35. ATP:dADP phosphotransferase, EC 2.7.4.6
   ATP + dADP ⇌ ADP + dATP  (cytosol)
   Genes: CATYP_RS07950
   KEGG R01137

36. ATP:sulfate adenylyltransferase, EC 2.7.7.4
   ATP + Sulfate ⇌ PPi + APS  (cytosol)
   Genes: CATYP_RS09325
   KEGG R00529

37. ATP:GTP 3'-diphosphotransferase, EC 2.7.6.5
   ATP + GTP ⇌ AMP + 2 H+ + Guanosine 5'-triphosphate,3'-diphosphate  (cytosol)
   Genes: CATYP_RS04615
   KEGG R00429

38. ATP diphosphate-lyase (cyclizing; 3',5'-cyclic-AMP-forming), EC 4.6.1.1
   ATP → PPi + H+ + cAMP  (cytosol)
   Genes: (CATYP_RS01390 and CATYP_RS07460) or (CATYP_RS01390 and CATYP_RS07460)
   KEGG R00089

39. Urea amidohydrolase, EC 3.5.1.5
   H2O + 2 H+ + Urea → CO2 + 2 NH3  (cytosol)
   Genes: (CATYP_RS08895 and CATYP_RS08890) or (CATYP_RS08880 and CATYP_RS08870 and CATYP_RS08865)
   KEGG R00131

40. 2'-Deoxyguanosine 5'-diphosphate:oxidized-thioredoxin 2'-oxidoreductase, EC 1.17.4.1
   GDP + trdrd → H2O + dGDP + trdox  (cytosol)
   Genes: CATYP_RS08405 and CATYP_RS08355 and CATYP_RS08370 and CATYP_RS08365
   KEGG R02019

41. 2'-Deoxyadenosine 5'-triphosphate:oxydized-thioredoxin 2'-oxidoreductase, EC 1.17.4.2
   ATP + trdrd → H2O + dATP + trdox  (cytosol)
   Genes: CATYP_RS08190
   KEGG R02014

Genes: CATYP_RS08960, CATYP_RS08700, CATYP_RS02120, CATYP_RS00245, CATYP_RS02600, CATYP_RS02595, CATYP_RS08190, CATYP_RS04135, CATYP_RS04610, CATYP_RS08635, CATYP_RS07950, CATYP_RS09145, CATYP_RS04800, CATYP_RS05280, CATYP_RS08695, CATYP_RS03205, CATYP_RS05505, CATYP_RS08705, CATYP_RS08405, CATYP_RS08355, CATYP_RS08370, CATYP_RS08365, CATYP_RS09325, CATYP_RS04615, CATYP_RS01390, CATYP_RS07460, CATYP_RS08895, CATYP_RS08890, CATYP_RS08880, CATYP_RS08870, CATYP_RS08865, CATYP_RS08630, CATYP_RS02340, CATYP_RS08670, CATYP_RS08680, CATYP_RS08675, CATYP_RS03200